Gut microbiome atlas model msp_0216: Porphyrin and chlorophyll metabolism
Organism: Odoribacter laneus (metagenomic species pangenome msp_0216)
32 reactions.
The model file names no subsystems; reactions are grouped by the subsystem or pathway that their identifiers have in BiGG, VMH, KEGG or MetaCyc, so a group may be only a fragment of its pathway.

1. 5-Aminolevulinate hydro-lyase(adding 5-aminolevulinate and, EC 4.2.1.24
   2 5-Aminolevulinate → 2 H2O + H+ + Porphobilinogen  (cytosol)

2. Porphobilinogen ammonia-lyase (polymerizing), EC 2.5.1.61, 4.3.1.8
   H2O + 4 Porphobilinogen → 4 NH3 + Hydroxymethylbilane  (cytosol)

3. Hydroxymethylbilane hydro-lyase(cyclizing), EC 4.2.1.75
   Hydroxymethylbilane ⇌ H2O + UroporphyrinogenIII  (cytosol)

4. Fe(II):oxygen oxidoreductase, EC 1.16.3.1
   O2 + 4 H+ + 4 Fe2+ → 2 H2O + 4 fe3  (cytosol)

5. Nicotinate-nucleotide:dimethylbenzimidazole, EC 2.4.2.21
   Nicotinate ribonucleotide + Dimethylbenzimidazole ⇌ H+ + Niacin + alpha-Ribazole 5'-phosphate  (cytosol)

6. alpha-ribazole 5-phosphate phosphatase, EC 3.1.3.73
   H2O + alpha-Ribazole 5'-phosphate → Phosphate + H+ + alpha-Ribazole  (cytosol)

7. Adenosylcobalamin 5'-phosphate synthase, EC 2.7.8.26
   alpha-Ribazole + Adenosylcobinamide-GDP ⇌ GMP + Calomide  (cytosol)

8. cob(I)alamin adenosyltransferase, EC 2.5.1.17
   ATP + Cbl ⇌ Calomide + Triphosphate  (cytosol)

9. ATP:cob(I)yrinic acid-a,c-diamide Cobeta-adenosyltransferase, EC 2.5.1.17
   Triphosphate + Adenosyl cobyrinate diamide → ATP + Cob(I)yrinate diamide  (cytosol)

10. ATP:cobinamide Cobeta-adenosyltransferase, EC 2.5.1.17
   Triphosphate + Adenosyl cobinamide → ATP + Cobinamide  (cytosol)

11. adenosylcobyric acid synthase (glutamine-hydrolysing), EC 6.3.5.10
   4 H2O + 4 ATP + 4 L-Glutamine + Adenosyl cobyrinate diamide ⇌ 4 ADP + 4 Phosphate + 4 L-Glutamate + 4 H+ + Adenosylcobyric acid  (cytosol)

12. rxn06887, EC 6.3.5.9
   2 H2O + 2 ATP + 2 L-Glutamine + Hydrogenobyrinate ⇌ 2 ADP + 2 Phosphate + 2 L-Glutamate + 2 H+ + Hydrogenobyrinate diamide  (cytosol)

13. L-Glutamate:tRNA(Glu) ligase (AMP-forming), EC 6.1.1.17, 6.1.1.24
   ATP + L-Glutamate + H+ + tRNA-Glu → PPi + AMP + L-Glutamyl-tRNA-Glu  (cytosol)

14. rxn06979, EC 6.3.1.-
   2 H2O + 2 ATP + 2 L-Glutamine + Cobyrinate ⇌ 2 ADP + 2 Phosphate + 2 L-Glutamate + 2 H+ + Cob(II)yrinate diamide  (cytosol)

15. cobaltochelatase, EC 6.6.1.2
   H2O + ATP + Co2+ + Hydrogenobyrinate diamide ⇌ ADP + Phosphate + 2 H+ + Cob(II)yrinate diamide  (cytosol)

16. adenosylcobyric acid:(R)-1-aminopropan-2-yl phosphate ligase, EC 6.3.1.10
   ATP + (R)-1-Aminopropan-2-yl phosphate + Adenosylcobyric acid ⇌ ADP + Phosphate + 2 H+ + Adenosyl cobinamide phosphate  (cytosol)

17. Adenosyl cobinamide kinase, EC 2.7.1.156
   ADP + H+ + Adenosyl cobinamide phosphate → ATP + Adenosyl cobinamide  (cytosol)

18. adenosylcobyric acid:(R)-1-aminopropan-2-ol ligase (ADP-forming), EC 6.3.1.10
   ADP + Phosphate + H+ + Adenosyl cobinamide → ATP + 1-Aminopropan-2-ol + Adenosylcobyric acid  (cytosol)

19. Adenosyl cobinamide phosphate guanyltransferase, EC 2.7.7.62
   GTP + H+ + Adenosyl cobinamide phosphate ⇌ PPi + Adenosylcobinamide-GDP  (cytosol)

20. rxn04413, EC 2.7.1.156
   GDP + H+ + Adenosyl cobinamide phosphate → GTP + Adenosyl cobinamide  (cytosol)

21. sirohydrochlorin cobalt-lyase, EC 4.99.1.3
   Cobalt-precorrin 2 → 2 H+ + Co2+ + Sirohydrochlorin  (cytosol)

22. L-threonine-O-3-phosphate carboxy-lyase, EC 4.1.1.81
   H+ + L-Threonine phosphate → CO2 + (R)-1-Aminopropan-2-yl phosphate  (cytosol)

23. S-Adenosyl-L-methionine:precorrin-4 C20-methyltransferase, EC 2.1.1.130
   S-Adenosyl-L-methionine + H+ + Precorrin 2 ⇌ S-Adenosyl-homocysteine + Precorrin 3A  (cytosol)

24. S-Adenosyl-L-methionine:1-precorrin-6Y C5,15-methyltransferase, EC 2.1.1.132
   2 S-Adenosyl-L-methionine + Precorrin 6B ⇌ CO2 + 2 S-Adenosyl-homocysteine + 2 H+ + Precorrin 8  (cytosol)

25. S-Adenosyl-L-methionine:precorrin-3B C17-methyltransferase, EC 2.1.1.131
   S-Adenosyl-L-methionine + Precorrin 3B ⇌ S-Adenosyl-homocysteine + 2 H+ + Precorrin 4  (cytosol)

26. S-adenosyl-L-methionine:precorrin-4 C11 methyltransferase, EC 2.1.1.133
   S-Adenosyl-L-methionine + Precorrin 4 ⇌ S-Adenosyl-homocysteine + H+ + Precorrin 5  (cytosol)

27. precorrin-3B C17-methyltransferase, EC 2.1.1.131
   S-Adenosyl-L-methionine + Cobalt-precorrin 3 ⇌ S-Adenosyl-homocysteine + H+ + Cobalt-precorrin 4  (cytosol)

28. cobalt-precorrin-4 methyltransferase, EC 2.1.1.133
   S-Adenosyl-L-methionine + Cobalt-precorrin 4 ⇌ S-Adenosyl-homocysteine + Cobalt-precorrin 5  (cytosol)

29. rxn07587, EC 2.1.1.195
   S-Adenosyl-homocysteine + H+ + Cobalt-precorrin 6 → S-Adenosyl-L-methionine + Cobalt-precorrin 5B  (cytosol)

30. coproporphyrinogen-III:S-adenosyl-L-methionine, EC 1.3.99.22
   2 S-Adenosyl-L-methionine + CoproporphyrinogenIII ⇌ 2 CO2 + 2 L-Methionine + ProtoporphyrinogenIX + 2 5'-Deoxyadenosine  (cytosol)

31. S-adenosyl-L-methionine:cobalt-factor-II C20-methyltransferase, EC 2.1.1.151
   S-Adenosyl-L-methionine + Cobalt-precorrin 2 ⇌ S-Adenosyl-homocysteine + Cobalt-factor III  (cytosol)

32. rxn07586, EC 3.7.1.12
   H+ + Acetaldehyde + Cobalt-precorrin 5B → H2O + Cobalt-precorrin 5  (cytosol)